Clostridium_sp__ASF356_SEED_model (gregmedlock/bagm): Pentose phosphate pathway
Organism: Clostridium sp. MD294
10 reactions and 11 genes.
The model file names no subsystems; reactions are grouped by the subsystem or pathway that their identifiers have in BiGG, VMH, KEGG or MetaCyc, so a group may be only a fragment of its pathway.

reaction | equation | compartment | EC | gene rule | PMID
rxn00772_c0: ATP:D-ribose 5-phosphotransferase | ATP + D-Ribose <=> ADP + H+ + ribose-5-phosphate | cytosol_0 | 2.7.1.15 | fig|97138.36.peg.2450 | -
rxn00770_c0: ATP D ribose 5 phosphate diphosphotransferase | ATP + ribose-5-phosphate <=> AMP + H+ + PRPP | cytosol_0 | 2.7.6.1 | fig|97138.36.peg.1412 | -
rxn01200_c0: Sedoheptulose 7 phosphate D glyceraldehyde 3 phosphate glycolaldehyde transferase | Glyceraldehyde3-phosphate + Sedoheptulose7-phosphate <=> ribose-5-phosphate + D-Xylulose5-phosphate | cytosol_0 | 2.2.1.1 | fig|97138.36.peg.2423 or fig|97138.36.peg.915 or fig|97138.36.peg.914 | -
rxn00778_c0: D-Ribose 1,5-phosphomutase | Ribose 1-phosphate <=> ribose-5-phosphate | cytosol_0 | 5.4.2.2, 5.4.2.7 | fig|97138.36.peg.445 | -
rxn01116_c0: D-Ribulose-5-phosphate 3-epimerase | D-Ribulose5-phosphate <=> D-Xylulose5-phosphate | cytosol_0 | 5.1.3.1 | fig|97138.36.peg.919 or fig|97138.36.peg.588 | -
rxn01986_c0: 2-Deoxy-D-ribose 1-phosphate 1,5-phosphomutase | deoxyribose-1-phosphate <=> deoxyribose-5-phosphate | cytosol_0 | 5.4.2.7 | fig|97138.36.peg.445 | -
rxn00784_c0: 2 deoxy D ribose 5 phosphate acetaldehyde lyase D glyceraldehyde 3 phosphate forming | deoxyribose-5-phosphate <=> Acetaldehyde + Glyceraldehyde3-phosphate | cytosol_0 | 4.1.2.4 | fig|97138.36.peg.2620 | -
rxn01333_c0: sedoheptulose 7 phosphate D glyceraldehyde 3 phosphate glyceronetransferase | Glyceraldehyde3-phosphate + Sedoheptulose7-phosphate <=> D-fructose-6-phosphate + D-Erythrose4-phosphate | cytosol_0 | 2.2.1.2 | fig|97138.36.peg.72 or fig|97138.36.peg.2424 | -
rxn01987_c0: Deoxyribokinase | ADP + H+ + deoxyribose-5-phosphate <=> ATP + Thyminose | cytosol_0 | 2.7.1.15 | fig|97138.36.peg.2450 | -
rxn00777_c0: D ribose 5 phosphate aldose ketose isomerase | D-Ribulose5-phosphate => ribose-5-phosphate | cytosol_0 | 5.3.1.6 | unknown gene | -